fatty acid beta-oxidation II (peroxisome) in Streptococcus salivarius
Subsystem of 1316413.3 (emmamglass/Bacterial_Pathogens_GENRE_Database), a genome-scale metabolic model of Streptococcus salivarius. It holds 3 reactions and 1 gene.
The model file names no subsystems; reactions are grouped by the subsystem or pathway that their identifiers have in BiGG, VMH, KEGG or MetaCyc, so a group may be only a fragment of its pathway.
Gene identifiers with a prefix, such as ppj:RK21_01261, appear to be sequence matches in KEGG and can belong to other species.

1. Acyl-Coa Oxidase, EC 1.3.3.6
   Myristoyl-CoA + O2 → H2O2 + (2E)-Tetradecenoyl-CoA  (cytosol)
   Genes: ppj:RK21_01261

2. Acyl-Coa Oxidase, EC 1.3.3.6
   Palmitoyl-CoA + O2 → H2O2 + (2E)-Hexadecenoyl-CoA  (cytosol)
   Genes: ppj:RK21_01261

3. Acyl-Coa Oxidase, EC 1.3.3.6
   Hexanoyl-CoA + O2 → H2O2 + (2E)-Hexenoyl-CoA  (cytosol)
   Genes: ppj:RK21_01261